Cardiolipin Biosynthesis CL(8:0/i-14:0/a-21:0/22:0) (SMP0387107)

Organism: Homo sapiens
Category: Metabolite Pathway / Metabolic

Description:
Cardiolipin (CL) is an important component of the inner mitochondrial membrane where it constitutes about 20% of the total lipid composition. It is essential for the optimal function of numerous enzymes that are involved in mitochondrial energy metabolism (Wikipedia). Cardiolipin biosynthesis occurs mainly in the mitochondria, but there also exists an alternative synthesis route for CDP-diacylglycerol that takes place in the endoplasmic reticulum. This second route may supplement this pathway. All membrane-localized enzymes are coloured dark green in the image. First, dihydroxyacetone phosphate (or glycerone phosphate) from glycolysis is used by the cytosolic enzyme glycerol-3-phosphate dehydrogenase [NAD(+)] to synthesize sn-glycerol 3-phosphate. Second, the mitochondrial outer membrane enzyme glycerol-3-phosphate acyltransferase esterifies an acyl-group to the sn-1 position of sn-glycerol 3-phosphate to form 1-acyl-sn-glycerol 3-phosphate (lysophosphatidic acid or LPA). Third, the enzyme 1-acyl-sn-glycerol-3-phosphate acyltransferase converts LPA into phosphatidic acid (PA or 1,2-diacyl-sn-glycerol 3-phosphate) by esterifying an acyl-group to the sn-2 position of the glycerol backbone. PA is then transferred to the inner mitochondrial membrane to continue cardiolipin synthesis. Fourth, magnesium-dependent phosphatidate cytidylyltransferase catalyzes the conversion of PA into CDP-diacylglycerol. Fifth, CDP-diacylglycerol--glycerol-3-phosphate 3-phosphatidyltransferase synthesizes phosphatidylglycerophosphate (PGP). Sixth, phosphatidylglycerophosphatase and protein-tyrosine phosphatase dephosphorylates PGP to form phosphatidylglycerol (PG). Last, cardiolipin synthase catalyzes the synthesis of cardiolipin by transferring a phosphatidyl group from a second CDP-diacylglycerol to PG. It requires a divalent metal cation cofactor.

Reactions among these elements:
1. Dihydroxyacetone phosphate + NADH => Glycerol 3-phosphate + NAD; catalysed by Glycerol-3-phosphate dehydrogenase [NAD(+)], cytoplasmic (GPD1)
2. Octanoyl-CoA + Glycerol 3-phosphate => Coenzyme A + LysoPA(8:0/0:0); catalysed by Glycerol-3-phosphate acyltransferase (GPAM)
3. LysoPA(8:0/0:0) + Isotetradecanoyl-CoA => Coenzyme A + PA(8:0/i-14:0); catalysed by 1-Acyl-sn-glycerol-3-phosphate acyltransferase epsilon

Proteins:
Glycerol-3-phosphate dehydrogenase [NAD(+)], cytoplasmic (GPD1, P21695); 1-Acyl-sn-glycerol-3-phosphate acyltransferase epsilon (AGPAT5, Q9NUQ2); Phosphatidate cytidylyltransferase 2 (CDS2, O95674); CDP-diacylglycerol--glycerol-3-phosphate 3-phosphatidyltransferase, mitochondrial (PGS1, Q32NB8); Phosphatidylglycerophosphatase and protein-tyrosine phosphatase 1 (PTPMT1, Q8WUK0); Cardiolipin synthase (CRLS1, Q9UJA2); Glycerol-3-phosphate acyltransferase

Genes in the diagram:
GPAM

Metabolites:
Coenzyme A; Cytidine monophosphate; Cytidine triphosphate; Dihydroxyacetone phosphate; Glycerol 3-phosphate; Hydrogen Ion; Isotetradecanoyl-CoA; LysoPA(8:0/0:0); NAD; NADH; Octanoyl-CoA; PA(8:0/i-14:0); PG(16:0/16:0); Phosphate; Pyrophosphate; Water

References:
PMID 16678169, PMID 21173190, PMID 22409430, PMID 18238778, PMID 16460752, PMID 24549054, PMID 7772607, PMID 14702039, PMID 17974005